Lactobacillus jensenii strain TL2937 (Tjmoutinho/Lactobacillus): Propanoate metabolism
Organism: Lactobacillus jensenii
4 reactions and 3 genes.
The model file names no subsystems; reactions are grouped by the subsystem or pathway that their identifiers have in BiGG, VMH, KEGG or MetaCyc, so a group may be only a fragment of its pathway.

- ATP + Propionate ⇌ ADP + Propionyl phosphate in the cytosol. ATP:propanoate phosphotransferase (EC 2.7.2.1, 2.7.2.15), encoded by 109790_._30_._peg_._1383.
- Phosphate + Propionyl-CoA ⇌ CoA + Propionyl phosphate in the cytosol. propanoyl-CoA:phosphate propanoyltransferase (EC 2.3.1.-, 2.3.1.222, 2.3.1.8), encoded by 109790_._30_._peg_._489.
- NAD + 2-Hydroxybutyrate ⇌ NADH + H+ + 2-Oxobutyrate in the cytosol. 2-Hydroxybutyrate:NAD+ oxidoreductase (EC 1.1.1.27), encoded by 109790_._30_._peg_._81.
- CoA + 2-Oxobutyrate → Formate + Propionyl-CoA in the cytosol. propanoyl-CoA:formate C-propanoyltransferase (EC 2.3.1.-, 2.3.1.54), no gene assigned.

Genes: 109790_._30_._peg_._489, 109790_._30_._peg_._1383, 109790_._30_._peg_._81